Retinol metabolism in Corynebacterium singulare
Subsystem of 161899.3 (emmamglass/ProbioticsAndWomensHealth), a genome-scale metabolic model of Corynebacterium singulare. It holds 3 reactions and 3 genes.
The model file names no subsystems; reactions are grouped by the subsystem or pathway that their identifiers have in BiGG, VMH, KEGG or MetaCyc, so a group may be only a fragment of its pathway.
Gene identifiers with a prefix, such as msg:MSMEI_6651, appear to be sequence matches in KEGG and can belong to other species.

1. Retinol Dehydrogenase (rxn32074_c), EC 1.1.1.1, 1.1.1.105
   Retinol + NAD <=> Retinal + NADH + H+  (cytosol)
   Genes: msg:MSMEI_6651 or car:cauri_0635

2. Retinol: Nadp+ Oxidoreductase (rxn33016_c), EC 1.1.1.-, 1.1.1.300
   NADP + Retinol <=> NADPH + H+ + Retinal  (cytosol)
   Genes: msd:MYSTI_00873

3. rxn11894 (rxn11894_c), EC 1.1.1.-
   9-cis-Retinol + NADP <=> 9-cis-Retinal + NADPH + H+  (cytosol)
   Genes: msd:MYSTI_00873

Genes: msg:MSMEI_6651, car:cauri_0635, msd:MYSTI_00873